Gut microbiome atlas model msp_0022: Fatty Acid Degradation
Organism: Bacteroides finegoldii (metagenomic species pangenome msp_0022)
11 reactions.
The model file names no subsystems; reactions are grouped by the subsystem or pathway that their identifiers have in BiGG, VMH, KEGG or MetaCyc, so a group may be only a fragment of its pathway.

1. Acetyl-CoA:acetyl-CoA C-acetyltransferase (rxn00178), EC 2.3.1.16, 2.3.1.9
   CoA + Acetoacetyl-CoA → 2 Acetyl-CoA  (cytosol)

2. Palmitoyl-CoA:oxygen 2-oxidoreductase (rxn00946), EC 1.3.3.6, 1.3.99.3, 1.3.99.13, 1.3.99.-
   FADH2 + (2E)-Hexadecenoyl-CoA → FAD + Palmitoyl-CoA  (cytosol)

3. (S)-3-Hydroxybutanoyl-CoA hydro-lyase (rxn02167), EC 4.2.1.17
   (S)-3-Hydroxybutyryl-CoA ⇌ H2O + Crotonyl-CoA  (cytosol)

4. Butanoyl-CoA:oxygen 2-oxidoreductase (rxn00872), EC 1.3.3.6, 1.3.99.2, 1.3.99.3, 1.3.99.-
   Crotonyl-CoA + FADH2 → FAD + Butyryl-CoA  (cytosol)

5. Octanoyl-CoA:oxygen 2-oxidoreductase (rxn02679), EC 1.3.3.6, 1.3.99.3, 1.3.99.13, 1.3.99.-
   FADH2 + (2E)-Octenoyl-CoA → FAD + Octanoyl-CoA  (cytosol)

6. Lauroyl-CoA:(acceptor) 2,3-oxidoreductase (rxn02720), EC 1.3.3.6, 1.3.99.3, 1.3.99.13, 1.3.99.-
   FADH2 + (2E)-Dodecenoyl-CoA → FAD + Lauroyl-CoA  (cytosol)

7. Tetradecanoyl-CoA:(acceptor) 2,3-oxidoreductase (rxn02803), EC 1.3.3.6, 1.3.99.3, 1.3.99.13, 1.3.99.-
   FADH2 + (2E)-Tetradecenoyl-CoA → FAD + Myristoyl-CoA  (cytosol)

8. Hexanoyl-CoA:(acceptor) 2,3-oxidoreductase (rxn03251), EC 1.3.3.6, 1.3.99.2, 1.3.99.3, 1.3.99.13, 1.3.99.-
   FADH2 + (2E)-Hexenoyl-CoA → FAD + Hexanoyl-CoA  (cytosol)

9. Decanoyl-CoA:(acceptor) 2,3-oxidoreductase (rxn03253), EC 1.3.3.6, 1.3.99.3, 1.3.99.13, 1.3.99.-
   FADH2 + (2E)-Decenoyl-CoA → FAD + Decanoyl-CoA  (cytosol)

10. primary_alcohol:NAD+ oxidoreductase (rxn05871), EC 1.1.1.1, 1.1.1.71
   NADH + H+ + RCHO → NAD + 1-Alcohol  (cytosol)

11. Rubredoxin:NAD+ oxidoreductase (rxn06071), EC 1.18.1.1, 1.18.1.4
   NAD + Reduced rubredoxin ⇌ NADH + H+ + Oxidized rubredoxin  (cytosol)